One subsystem of AGORA2 Escherichia coli KTE66, a genome-scale metabolic model of Escherichia coli KTE66, version 2.01: 18 reactions and 28 genes.

reaction | equation | compartment | EC | gene rule | PMID
5-Hydroxy-L-Tryptophan Decarboxy-Lyase | 5-hydroxy-L-tryptophan + H+ → CO2 + Serotonin | cytosol | 4.1.1.28 | WP_001005579.1 or A1U5_RS00995 | -
5-Hydroxykynurenamine Decarboxy-Lyase | 5-hydroxykynurenine + H+ → 5-Hydroxykynurenamine + CO2 | cytosol | 4.1.1.28 | A1U5_RS00995 or WP_001005579.1 | -
Acetyl Coenzyme A C-Acetyltransferase | 2 Acetyl-CoA ⇌ Acetoacetyl-CoA + CoA | cytosol | 2.3.1.9 | (A1U5_RS01550 or WP_000438740.1 or WP_001559539.1 or A1U5_RS10065 or A1U5_RS14535) or (A1U5_RS10065 or A1U5_RS14535 or WP_001154415.1 or A1U5_RS01550 or A1U5_RS07325 or WP_000656041.1) | -
anthranilate synthase | chorismate + L-glutamine → anthranilate + L-glutamate + H+ + Pyruvate | cytosol | 4.1.3.27 | 1182673.3.1672_2_5.peg or 1182673.3.1673_1.peg | -
anthranilate phosphoribosyltransferase | anthranilate + 5-Phospho-alpha-D-ribose 1-diphosphate → Diphosphate + N-(5-Phospho-D-ribosyl)anthranilate | cytosol | 2.4.2.18 | 1182673.3.1672_2_5.peg | -
phosphoribosylanthranilate isomerase | N-(5-Phospho-D-ribosyl)anthranilate ⇌ 1-(2-Carboxyphenylamino)-1-deoxy-D-ribulose 5-phosphate | cytosol | 5.3.1.24 | 1182673.3.1671_9_6.peg | -
indole-3-glycerol-phosphate synthase | 1-(2-Carboxyphenylamino)-1-deoxy-D-ribulose 5-phosphate + H+ → C-(3-Indolyl)-glycerol 3-phosphate + CO2 + H2O | cytosol | 4.1.1.48 | 1182673.3.1671_9_6.peg | -
tryptophan synthase (indoleglycerol phosphate) | C-(3-Indolyl)-glycerol 3-phosphate + L-serine → Glyceraldehyde 3-phosphate + H2O + L-tryptophan | cytosol | 4.2.1.20 | 1182673.3.1669_10.peg or 1182673.3.1670_11.peg | -
(1S,2R)-1-C-(indol-3-yl)glycerol 3-phosphate | C-(3-Indolyl)-glycerol 3-phosphate ⇌ Glyceraldehyde 3-phosphate + Indole | cytosol | 4.2.1.20 | (A1U5_RS15760 and A1U5_RS15765) or A1U5_RS20045 | -
tryptophan synthase (indole) | Indole + L-serine → H2O + L-tryptophan | cytosol | 4.2.1.122, 4.2.1.20 | (A1U5_RS15760 and A1U5_RS15765) or A1U5_RS20045 | -
L-Tryptophan Decarboxy-Lyase | H+ + L-tryptophan → CO2 + Tryptamine | cytosol | 4.1.1.28 | A1U5_RS00995 or WP_001005579.1 | -
Tryptophan 2-monooxygenase | O2 + L-tryptophan → CO2 + H2O + Indole-3-acetamide | cytosol | 1.13.12.3 | - | -
Tryptophanase (L-tryptophan) irreversible | H2O + L-tryptophan → Indole + Ammonium + Pyruvate | cytosol | - | - | -
anthranilate synthase 2 | chorismate + Ammonium → anthranilate + H2O + H+ + Pyruvate | cytosol | 4.1.3.27 | (A1U5_RS15750 and A1U5_RS15745) or (A1U5_RS20210 or WP_001558670.1) | -
5-(2-Formylethyl)-4,6-dihydroxypicolinate: NADP+ Oxidoreductase | 5-(beta-Formylethyl)-4,6-dihydroxypicolinate + H2O + NADP+ ⇌ 5-(beta-Carboxyethyl)-4,6-dihydroxypicolinate + 2 H+ + NADPH | cytosol | - | WP_001289169.1 or WP_000799956.1 or A1U5_RS03635 | -
5-(2-Formylethyl)-4,6-dihydroxypicolinate: NAD+ Oxidoreductase | 5-(beta-Formylethyl)-4,6-dihydroxypicolinate + H2O + NAD+ ⇌ 5-(beta-Carboxyethyl)-4,6-dihydroxypicolinate + 2 H+ + NADH | cytosol | - | WP_000799956.1 or A1U5_RS03635 or WP_001289169.1 | -
Catalase | 2 3-hydroxyanthranilate + 4 O2 → Cinnavalininate + 2 Hydrogen peroxide + 4 H+ + 2 superoxide | cytosol | 1.11.1.6 | A1U5_RS13445 or A1U5_RS01060 | -
Picolinic Acid Decarboxylase | cis,cis-2-amino-3-(3-oxoprop-1-enyl)but-2-enedioate + H+ → 2-aminomuconate 6-semialdehyde(1-) + CO2 | cytosol | 4.1.1.45 | WP_001560043.1 | -

Subsystem: Tryptophan metabolism